Monoterpenoid biosynthesis in Enterobacter aerogenes (strain ATCC 13048 / DSM 30053 / JCM 1235 / KCTC 2190 / NBRC 13534 / NCIMB 10102 / NCTC 10006)
Subsystem of Path2Models BMID000000141327, a genome-scale metabolic model of Enterobacter aerogenes (strain ATCC 13048 / DSM 30053 / JCM 1235 / KCTC 2190 / NBRC 13534 / NCIMB 10102 / NCTC 10006). It holds 2 reactions.
The model assigns no subsystems; reactions are grouped by the KEGG pathway of their KEGG reaction, so a group may be only a fragment of its pathway. Arrows are two-way because the pipeline did not curate directions.

- Geranyl diphosphate + H2O <=> diphosphate(3-) + (S)-linalool in the intracellular. geranyl-diphosphate diphosphate-lyase [(3S)-linalool-forming] (EC 4.2.3.-, 4.2.3.25), no gene assigned.
- Geranyl diphosphate + H2O <=> diphosphate(3-) + (R)-linalool in the intracellular. geranyl-diphosphate diphosphate-lyase [(3R)-linalool-forming] (EC 4.2.3.26), no gene assigned.